humanGEM (SysBioChalmers/EnzymeConstrained_humanModels): Pentose phosphate pathway
Organism: Homo sapiens
31 reactions and 31 genes.

- ribose-5-phosphate <=> ribulose-5-phosphate in the endoplasmic reticulum. HMR_4351 (EC 5.3.1.6), encoded by RPIA. PMID 14690456, 14988808, 15234337, 2843500.
- ribose-1-phosphate <=> ribose-5-phosphate in the cytosol. HMR_4354 (EC 5.4.2.2, 5.4.2.7), encoded by PGM1 or PGM2. PMID 14953458, 3023765, 5769188, 8050998.
- ATP + ribose-5-phosphate => AMP + H+ + PRPP in the cytosol. HMR_4052 (EC 2.7.6.1), encoded by PRPS2 or PRPS1 or PRPS1L1. PMID 11101685, 7572345.
- ADP + H+ + ribose-5-phosphate <=> ATP + ribose in the cytosol. HMR_4350 (EC 2.7.1.15), encoded by BABAM2 or RBKS. PMID 13295274, 17618002.
- H+ + NADH + ribose <=> NAD+ + ribitol in the cytosol. HMR_4841 (EC 1.2.1.5), encoded by ALDH3B1 or ALDH3A1 or ALDH3B2 or ALDH1A3. PMID 15234337.
- ribose-5-phosphate <=> ribulose-5-phosphate in the cytosol. HMR_4352 (EC 5.3.1.6), encoded by RPIA. PMID 14690456, 14988808, 15234337, 2843500.
- D-xylulose-5-phosphate <=> ribulose-5-phosphate in the cytosol. HMR_4477 (EC 5.1.3.1), encoded by RPE or RPEL1. PMID 15234337, 234468, 2843500.
- 2 ribulose-5-phosphate <=> 2 D-xylulose-5-phosphate in the cytosol. Ribulose 5-Phosphate 3-Epimerase (EC 5.1.3.1), encoded by RPE. PMID 4382012, 13575411.
- D-xylulose-5-phosphate + erythrose-4-phosphate <=> fructose-6-phosphate + GAP in the cytosol. HMR_4404 (EC 2.2.1.1), encoded by TKTL1 or TKTL2 or TKT. PMID 234468, 2495942, 2843500, 3089282, 5141430, 7115375, 7154948, 9924800.
- GAP + sedoheptulose-7-phosphate <=> erythrose-4-phosphate + fructose-6-phosphate in the cytosol. HMR_4565 (EC 2.2.1.2), encoded by TALDO1. PMID 8549825.
- 2-deoxy-D-ribose-5-phosphate <=> acetaldehyde + GAP in the cytosol. HMR_4398 (EC 4.1.2.4), encoded by DERA. PMID 4989681, 9226884.
- D-xylulose-5-phosphate + ribose-5-phosphate <=> GAP + sedoheptulose-7-phosphate in the cytosol. HMR_4501 (EC 2.2.1.1), encoded by TKTL1 or TKTL2 or TKT. PMID 13385248, 2495942.
- ADP + H+ + sedoheptulose-1,7-bisphosphate <=> ATP + sedoheptulose-7-phosphate in the cytosol. HMR_4567 (EC 2.7.1.11), encoded by PFKP or PFKL or PFKM. PMID 4084320, 4272358.
- H+ + sedoheptulose-1,7-bisphosphate + UDP <=> sedoheptulose-7-phosphate + UTP in the cytosol. HMR_4568 (EC 2.7.1.11), encoded by PFKP or PFKL or PFKM. PMID 11945275.
- ATP + sedoheptulose <=> ADP + H+ + sedoheptulose-7-phosphate in the cytosol. HMR_9799 (EC 2.7.1.14), encoded by SHPK.
- ATP + sedoheptulose <=> ADP + H+ + sedoheptulose-1-phosphate in the cytosol. HMR_9800 (EC 2.7.1.3), encoded by KHK.
- 2-deoxy-D-ribose-1-phosphate <=> 2-deoxy-D-ribose-5-phosphate in the cytosol. HMR_4710 (EC 5.4.2.7), encoded by PGM2 or ST20. PMID 3023765.
- ATP + deoxyribose => 2-deoxy-D-ribose-5-phosphate + ADP + H+ in the cytosol. HMR_8074 (EC 2.7.1.15), encoded by BABAM2 or RBKS.
- NAD+ + D-Arabitol <=> H+ + L-xylulose + NADH in the cytosol. L-Arabinitol 4-Dehydrogenase (EC 3.1.1.4), no gene assigned. PMID 16435225.
- H2O + Glycyl-Phenylalanine <=> glycine + phenylalanine in the cytosol. Hydrolysis of Glycylphenylalanine (EC 3.4.11.2, 3.4.13), no gene assigned.
- glucose-6-phosphate + NADP+ => glucono-1,5-lactone-6-phosphate + H+ + NADPH in the endoplasmic reticulum. HMR_4304 (EC 1.1.1.49), encoded by G6PD. PMID 15774558, 16756494, 2753047, 4169027.
- glucono-1,5-lactone-6-phosphate + H2O => 6-phospho-D-gluconate + H+ in the endoplasmic reticulum. HMR_4623 (EC 3.1.1.31), encoded by H6PD or PGLS. PMID 3858849, 3932573, 6852020, 971315.
- 6-phospho-D-gluconate + NADP+ => CO2 + NADPH + ribulose-5-phosphate in the endoplasmic reticulum. HMR_4473 (EC 1.1.1.44), encoded by PGD. PMID 12398160, 1504088, 15558954, 16756494, 2753047, 3943305, 6212636, 7194116, 7225115, 7623792.
- glucono-1,5-lactone-6-phosphate + H+ + NADH <=> glucose-6-phosphate + NAD+ in the endoplasmic reticulum. HMR_8653 (EC 3.1.1.31), encoded by H6PD or PGLS.
- glucono-1,5-lactone-6-phosphate + H+ + NADPH <=> glucose-6-phosphate + NADP+ in the cytosol. HMR_4306 (EC 1.1.1.49), encoded by G6PD. PMID 15774558, 16756494, 2753047, 4169027.
- 3 glucose-6-phosphate + 3 NADP+ => 3 glucono-1,5-lactone-6-phosphate + 3 H+ + 3 NADPH in the cytosol. Glucose 6-Phosphate Dehydrogenase, encoded by G6PD. PMID 4382012, 13575411.
- glucono-1,5-lactone-6-phosphate + H2O => 6-phospho-D-gluconate + H+ in the cytosol. HMR_4625 (EC 3.1.1.31), encoded by H6PD or PGLS. PMID 3858849, 3932573, 6852020, 971315.
- 6-phospho-D-gluconate + NADP+ => CO2 + NADPH + ribulose-5-phosphate in the cytosol. HMR_4474 (EC 1.1.1.44), encoded by PGD. PMID 12398160, 1504088, 15558954, 16756494, 2753047, 3943305, 6212636, 7194116, 7225115, 7623792.
- 6-phospho-D-gluconate + ADP + H+ <=> ATP + D-gluconic acid in the cytosol. HMR_4476 (EC 2.3.1.57), encoded by SAT1 or SAT2. PMID 10978316.
- 3 6-phospho-D-gluconate + 3 NADP+ => 3 CO2 + 3 NADPH + 3 ribulose-5-phosphate in the cytosol. Phosphogluconate Dehydrogenase (EC 1.1.1.44), encoded by PGD. PMID 4382012, 13575411.
- 3 glucono-1,5-lactone-6-phosphate + 3 H2O => 3 6-phospho-D-gluconate + 3 H+ in the cytosol. 6-Phosphogluconolactonase (EC 3.1.1.31), encoded by PGLS. PMID 4382012, 13575411.